Glycolysis / Gluconeogenesis in Firmicutes bacterium CAG:41 / [Clostridium] sp. 2789STDY5834935 & sp. 2789STDY5608853 (metagenomic species pangenome msp_0468)
Subsystem of Gut microbiome atlas model msp_0468, a genome-scale metabolic model of Firmicutes bacterium CAG:41 / [Clostridium] sp. 2789STDY5834935 & sp. 2789STDY5608853 (metagenomic species pangenome msp_0468). It holds 24 reactions.
The model file names no subsystems; reactions are grouped by the subsystem or pathway that their identifiers have in BiGG, VMH, KEGG or MetaCyc, so a group may be only a fragment of its pathway.

reaction | equation | compartment | EC | gene rule | PMID
GTP:oxaloacetate carboxy-lyase (transphosphorylating) | Oxaloacetate + GTP + H+ => CO2 + GDP + Phosphoenolpyruvate | cytosol | 4.1.1.32 | - | -
ATP:pyruvate O2-phosphotransferase | ADP + Phosphoenolpyruvate => ATP + Pyruvate | cytosol | 2.7.1.40 | - | -
pyruvate:thiamin diphosphate acetaldehydetransferase | Pyruvate + TPP + H+ => CO2 + 2-Hydroxyethyl-ThPP | cytosol | 1.2.4.1, 2.2.1.6, 4.1.1.1 | - | -
(S)-Lactate:NAD+ oxidoreductase | NADH + Pyruvate + H+ => NAD + L-Lactate | cytosol | 1.1.1.27 | - | -
pyruvate:ferredoxin 2-oxidoreductase (CoA-acetylating) | CoA + Pyruvate + 2 Oxidizedferredoxin => CO2 + Acetyl-CoA + 2 H+ + 2 Reducedferredoxin | cytosol | 1.2.7.1 | - | -
2-Phospho-D-glycerate hydro-lyase | 2-Phospho-D-glycerate <=> H2O + Phosphoenolpyruvate | cytosol | 4.2.1.11 | - | -
ITP:oxaloacetate carboxy-lyase (transphosphorylating) | Oxaloacetate + H+ + ITP => CO2 + Phosphoenolpyruvate + IDP | cytosol | 4.1.1.32 | - | -
Ethanol:NADP+ oxidoreductase | NADP + Ethanol <=> NADPH + H+ + Acetaldehyde | cytosol | 1.1.1.2, 1.1.1.71 | - | -
Acetaldehyde:NAD+ oxidoreductase | H2O + NAD + Acetaldehyde => NADH + Acetate + 2 H+ | cytosol | 1.2.1.3, 1.2.1.5 | - | -
Acetate:CoA ligase (AMP-forming) | ATP + CoA + Acetate + H+ => PPi + AMP + Acetyl-CoA | cytosol | 6.2.1.1 | - | -
Acetaldehyde:NADP+ oxidoreductase | H2O + NADP + Acetaldehyde => NADPH + Acetate + 2 H+ | cytosol | 1.2.1.3, 1.2.1.5, 1.2.1.4 | - | -
Ethanol:NAD+ oxidoreductase | NAD + Ethanol <=> NADH + H+ + Acetaldehyde | cytosol | 1.1.1.1, 1.1.1.71 | - | -
alpha-D-Glucose 1-phosphate 1,6-phosphomutase | Glucose-1-phosphate <=> D-glucose-6-phosphate | cytosol | 5.4.2.2, 5.4.2.5 | - | -
alpha-D-Glucose 6-phosphate ketol-isomerase | D-glucose-6-phosphate <=> beta-D-Glucose 6-phosphate | cytosol | 5.1.3.15, 5.3.1.9 | - | -
beta-D-Glucose 6-phosphate ketol-isomerase | beta-D-Glucose 6-phosphate <=> D-fructose-6-phosphate | cytosol | 5.3.1.9 | - | -
D-Glyceraldehyde-3-phosphate ketol-isomerase | Glyceraldehyde3-phosphate <=> Glycerone-phosphate | cytosol | 5.3.1.1 | - | -
D-Glyceraldehyde-3-phosphate:NAD+ oxidoreductase(phosphorylating) | NAD + Phosphate + Glyceraldehyde3-phosphate <=> NADH + 1,3-Bisphospho-D-glycerate | cytosol | 1.2.1.12, 1.2.1.13, 1.2.1.59 | - | -
ATP:3-phospho-D-glycerate 1-phosphotransferase | ADP + 1,3-Bisphospho-D-glycerate => ATP + H+ + 3-Phosphoglycerate | cytosol | 2.7.2.3 | - | -
2-Phospho-D-glycerate 2,3-phosphomutase | 2-Phospho-D-glycerate <=> 3-Phosphoglycerate | cytosol | 5.4.2.1, 5.4.2.4 | - | -
alpha-D-Glucose 1-epimerase | D-Glucose <=> beta-D-Glucose | cytosol | 5.1.3.3 | - | -
ATP:D-glucose 6-phosphotransferase | ATP + beta-D-Glucose => ADP + beta-D-Glucose 6-phosphate | cytosol | 2.7.1.1, 2.7.1.2 | - | -
Arbutin 6-phosphate glucohydrolase | H2O + Arbutin-6P => Quinol + beta-D-Glucose 6-phosphate | cytosol | 3.2.1.86 | - | -
Salicin 6-phosphate glucohydrolase | H2O + Salicin-6P => beta-D-Glucose 6-phosphate + Saligenin | cytosol | 3.2.1.86 | - | -
Protein-N(pai)-phosphohistidine:sugar N(pai)-phosphotransferase | D-Glucose + H+ + Protein N-pros-phosphohistidine => D-glucose-6-phosphate + Protein histidine | cytosol | 2.7.1.69 | - | -